# Phenazine biosynthesis - Enterobacter sp. HK169
KEGG pathway enhk00405
Organism: Enterobacter sp. HK169 (Prokaryotes > Bacteria > Enterobacteria > Enterobacter)
Projected from a reference pathway through KEGG orthologs, so not all of it need apply to this organism.
Only part of this genome's gene assignments is listed here.
Class: Metabolism > Biosynthesis of other secondary metabolites

[Reactions]
  Chorismate => Anthranilate. Chorismate + L-Glutamine <=> Anthranilate + Pyruvate + L-Glutamate (R00986, EC 4.1.3.27). Catalysed by anthranilate synthase component I: trpE (EnteroDNA1_00872).
